AGORA2 Providencia alcalifaciens RIMD 1656011: Vitamin B12 metabolism
Organism: Providencia alcalifaciens RIMD 1656011
15 reactions and 6 genes.
Reactions are grouped by the subsystem they have in other AGORA2 strains.

1. Cobinamide adenyltransferase (CBIAT), EC 2.5.1.17
   ATP + Cobinamide + proton <-> Adenosyl cobinamide + triphosphate(5-)  (cytoplasm)
   Genes: HMPREF1565_RS19345

2. Adenosyl cobinamide kinase (ADOCBIK), EC 2.7.1.156
   Adenosyl cobinamide + ATP -> Adenosyl cobinamide phosphate + ADP + proton  (cytoplasm)
   Genes: HMPREF1565_RS12955

3. Adenosyl cobinamide phosphate guanyltransferase (ACBIPGT), EC 2.7.1.156
   Adenosyl cobinamide phosphate + GTP + proton -> Adenosine-GDP-cobinamide + Diphosphate  (cytoplasm)

4. Adenosylcobalamin 5-phosphate synthase (ADOCBLS), EC 3.1.3.73
   Adenosine-GDP-cobinamide + N1-(alpha-D-ribosyl)-5,6-dimethylbenzimidazole -> Adenosylcobalamin + GMP + proton  (cytoplasm)

5. cob(I)alamin adenosyltransferase (CBLAT), EC 2.5.1.17
   ATP + Cob(I)alamin + proton <-> Adenosylcobalamin + triphosphate(5-)  (cytoplasm)
   Genes: HMPREF1565_RS19345

6. Adenosyl cobinamide kinase (GTP) (ADOCBIK2), EC 2.7.1.156
   Adenosyl cobinamide + GTP -> Adenosyl cobinamide phosphate + GDP + proton  (cytoplasm)
   Genes: HMPREF1565_RS12955

7. Oxygen Independent coproporphyrinogen-III oxidase (CPPPGO2), EC 1.3.99.22
   2 S-Adenosyl-L-methionine + Coproporphyrinogen III -> 2 Carbon dioxide + 2 5-Deoxyadenosine + 2 L-methionine + Protoporphyrinogen IX  (cytoplasm)
   Genes: HMPREF1565_RS01190

8. protoporphyrinogen oxidase (anaerobic) (PPPGO3), EC 1.3.3.4
   3 Fumarate + Protoporphyrinogen IX -> Protoporphyrin + 3 Succinate  (cytoplasm)
   Genes: HMPREF1565_RS00010

9. cob(II)yrinic acid a,c-diamide reductase (CYRDAR), EC 1.16.8.1
   2 Cob(II)yrinate a,c diamide + Nicotinamide adenine dinucleotide - reduced -> 2 Cob(I)yrinate a,c diamide + proton + Nicotinamide adenine dinucleotide  (cytoplasm)
   Genes: HMPREF1565_RS08375

10. cob(I)yrinic acid a,c-diamide adenosyltransferase (CYRDAAT), EC 2.5.1.17
   ATP + Cob(I)yrinate a,c diamide + proton -> Adenosyl cobyrinate diamide + triphosphate(5-)  (cytoplasm)
   Genes: HMPREF1565_RS19345

11. alpha-ribazole 5-phosphate phosphatase (RZ5PP), EC 3.1.3.-
   N1-(5-Phospho-alpha-D-ribosyl)-5,6-dimethylbenzimidazole + Water -> hydrogenphosphate + N1-(alpha-D-ribosyl)-5,6-dimethylbenzimidazole  (cytoplasm)

12. S adenosyl L methionine uroporphyrinogen III C methyltransferase (UPP3MT3)
   S-Adenosyl-L-methionine + Uroporphyrinogen III <-> S-Adenosyl-L-homocysteine + proton + Precorrin 1  (cytoplasm)
   Genes: HMPREF1565_RS11910

13. S adenosyl L methionine precorrin 1 C methyltransferase (P1CM)
   S-Adenosyl-L-methionine + Precorrin 1 <-> S-Adenosyl-L-homocysteine + dihydrosirohydrochlorin  (cytoplasm)
   Genes: HMPREF1565_RS11910

14. sirohydrochlorin dehydrogenase (NAD) (SHCHD2), EC 1.3.1.76, 2.1.1.107
   dihydrosirohydrochlorin + Nicotinamide adenine dinucleotide -> proton + Nicotinamide adenine dinucleotide - reduced + sirohydrochlorin  (cytoplasm)
   Genes: HMPREF1565_RS11910

15. sirohydrochlorin ferrochelatase (SHCHF), EC 2.1.1.107, 1.3.1.76, 4.99.1.4
   Fe2+ + sirohydrochlorin -> 3 proton + Siroheme  (cytoplasm)
   Genes: HMPREF1565_RS11910